One subsystem of Path2Models BMID000000142105, a genome-scale metabolic model of Acidovorax sp. KKS102: 23 reactions and 13 genes.
The model assigns no subsystems; reactions are grouped by the KEGG pathway of their KEGG reaction, so a group may be only a fragment of its pathway. Arrows are two-way because the pipeline did not curate directions.

reaction | equation | compartment | EC | gene rule | PMID
5,10-Methylenetetrahydrofolate:dUMP C-methyltransferase | (6R)-5,10-methylenetetrahydrofolate + dUMP <=> dTMP + dihydrofolate(2-) | intracellular | 2.1.1.45 | C380_08905 | -
5,6,7,8-tetrahydrofolate:NAD+ oxidoreductase | H(+) + NADH(2-) + dihydrofolate(2-) <=> (6S)-5,6,7,8-tetrahydrofolate + NAD(+) | intracellular | 1.5.1.3 | C380_08895 | -
dihydrofolate:NAD+ oxidoreductase | H(+) + NADH(2-) + folate <=> dihydrofolate(2-) + NAD(+) | intracellular | 1.5.1.3 | C380_08895 | -
5,6,7,8-tetrahydrofolate:NADP+ oxidoreductase | H(+) + dihydrofolate(2-) + NADPH <=> NADP(+) + (6S)-5,6,7,8-tetrahydrofolate | intracellular | 1.5.1.3 | C380_08895 | -
dihydrofolate:NADP+ oxidoreductase | H(+) + NADPH + folate <=> dihydrofolate(2-) + NADP(+) | intracellular | 1.5.1.3 | C380_08895 | -
5-methyltetrahydrofolate:NADP+ oxidoreductase | H(+) + (6R)-5,10-methylenetetrahydrofolate + NADPH <=> 5-methyltetrahydrofolate(2-) + NADP(+) | intracellular | 1.5.1.20, 1.7.99.5 | C380_20350 | -
5-Methyltetrahydrofolate:L-homocysteine S-methyltransferase | L-methionine zwitterion + (6S)-5,6,7,8-tetrahydrofolate <=> homocysteine zwitterion + 5-methyltetrahydrofolate(2-) | intracellular | 2.1.1.13, 2.1.1.14 | C380_00990 or C380_01075 or C380_12475 | -
5-methyltetrahydrofolate:NAD+ oxidoreductase | H(+) + NADH(2-) + (6R)-5,10-methylenetetrahydrofolate <=> 5-methyltetrahydrofolate(2-) + NAD(+) | intracellular | 1.5.1.20 | C380_20350 | -
5-methyltetrahydrofolate:ferredoxin oxidoreductase | 2 H(+) + 2 reduced ferredoxin + (6R)-5,10-methylenetetrahydrofolate <=> 2 oxidized ferredoxin + 5-methyltetrahydrofolate(2-) | intracellular | 1.5.7.1 | C380_20350 | -
5,6,7,8-tetrahydrofolate:NAD+ oxidoreductase | 2 H(+) + 2 NADH(2-) + folate <=> (6S)-5,6,7,8-tetrahydrofolate + 2 NAD(+) | intracellular | 1.5.1.3 | C380_08895 | -
5,10-methylenetetrahydrofolate:NAD+ oxidoreductase | (6R)-5,10-methylenetetrahydrofolate + NAD(+) <=> NADH(2-) + (6R)-5,10-methenyltetrahydrofolate | intracellular | 1.5.1.15, 1.5.1.5 | C380_11395 | -
R04326 | H2O + N(1)-(5-phospho-D-ribosyl)glycinamide(1-) + (6R)-5,10-methenyltetrahydrofolate <=> 2 H(+) + N(2)-formyl-N(1)-(5-phospho-D-ribosyl)glycinamide(2-) + (6S)-5,6,7,8-tetrahydrofolate | intracellular | 2.1.2.2 | C380_02940 or C380_06645 | -
10-Formyltetrahydrofolate:5'-phosphoribosylglycinamide formyltransferase | H(+) + N(2)-formyl-N(1)-(5-phospho-D-ribosyl)glycinamide(2-) + (6S)-5,6,7,8-tetrahydrofolate <=> 10-formyltetrahydrofolate(2-) + N(1)-(5-phospho-D-ribosyl)glycinamide(1-) | intracellular | 2.1.2.2 | C380_02940 or C380_06645 or C380_19705 | -
10-Formyltetrahydrofolate:5'-phosphoribosyl-5-amino-4-imidazolecarboxamide formyltransferase | 10-formyltetrahydrofolate(2-) + 5-amino-1-(5-phospho-D-ribosyl)imidazole-4-carboxamide(2-) <=> 5-formamido-1-(5-phospho-D-ribosyl)imidazole-4-carboxamide(2-) + (6S)-5,6,7,8-tetrahydrofolate | intracellular | 2.1.2.3 | C380_19705 or C380_02940 or C380_06645 | -
5,10-Methylenetetrahydrofolate:glycine hydroxymethyltransferase | (6R)-5,10-methylenetetrahydrofolate + H2O + glycine <=> L-serine + (6S)-5,6,7,8-tetrahydrofolate | intracellular | 2.1.2.1 | C380_09045 | -
10-Formyltetrahydrofolate amidohydrolase | H2O + 10-formyltetrahydrofolate(2-) <=> H(+) + formate + (6S)-5,6,7,8-tetrahydrofolate | intracellular | 3.5.1.10 | C380_02305 | -
Formate:tetrahydrofolate ligase (ADP-forming) | ATP + formate + (6S)-5,6,7,8-tetrahydrofolate <=> 10-formyltetrahydrofolate(2-) + ADP + phosphate | intracellular | 3.5.4.9, 6.3.4.3 | C380_02940 or C380_06645 or C380_19705 | -
5,10-Methenyltetrahydrofolate 5-hydrolase (decyclizing) | H2O + (6R)-5,10-methenyltetrahydrofolate <=> H(+) + 10-formyltetrahydrofolate(2-) | intracellular | 3.5.4.9, 6.3.4.3 | C380_11395 | -
10-Formyltetrahydrofolate:L-methionyl-tRNA N-formyltransferase | (6S)-5,6,7,8-tetrahydrofolate + N-formylmethionyl-tRNA(fMet) <=> 10-formyltetrahydrofolate(2-) + Met-tRNA(Met) | intracellular | 2.1.2.9 | C380_23005 | -
5,6,7,8-tetrahydrofolate:NADP+ oxidoreductase | 2 H(+) + 2 NADPH + folate <=> 2 NADP(+) + (6S)-5,6,7,8-tetrahydrofolate | intracellular | 1.5.1.3 | C380_08895 | -
5,10-methylenetetrahydrofolate:NADP+ oxidoreductase | (6R)-5,10-methylenetetrahydrofolate + NADP(+) <=> (6R)-5,10-methenyltetrahydrofolate + NADPH | intracellular | 1.5.1.5 | C380_11395 | -
5,10-Methylenetetrahydrofolate:D-alanine 2-hydroxymethyltransferase | D-alanine zwitterion + (6R)-5,10-methylenetetrahydrofolate + H2O <=> 2-methylserine zwitterion + (6S)-5,6,7,8-tetrahydrofolate | intracellular | 2.1.2.7 | C380_09045 | -
S-aminomethyldihydrolipoylprotein:(6S)-tetrahydrofolate aminomethyltransferase (ammonia-forming) | NH4(+) + dihydrolipoylprotein + (6R)-5,10-methylenetetrahydrofolate <=> (6S)-5,6,7,8-tetrahydrofolate + S(8)-aminomethyldihydrolipoylprotein | intracellular | 2.1.2.10 | C380_09045 | -

Genes: C380_02940, C380_06645, C380_19705, C380_08905, C380_09045, C380_00990, C380_01075, C380_12475, C380_02305, C380_08895, C380_20350, C380_11395, C380_23005

Subsystem: One carbon pool by folate